agita_genomic (mishakula-group/Dechloromonas_agitata_GSM): methylaspartate cycle
Organism: an organism or community that the file does not name
28 reactions and 17 genes.

1. (S)-malate:NAD+ oxidoreductase (MDH), EC 1.1.1.37
   NAD-c0 + L-Malate-c0 ⇌ H+-c0 + NADH-c0 + Oxaloacetate-c0  (cytosol)
   Genes: NZ_KI912532_1_2234819_2233836

2. oxalosuccinate carboxy-lyase (2-oxoglutarate-forming) (r0082), EC 1.1.1.42
   H+-c0 + Oxalosuccinate-c0 → CO2-c0 + 2-Oxoglutarate-c0  (cytosol)
   Genes: NZ_KI912532_1_3490346_3489117 or NZ_KI912532_1_3493968_3491752

3. Isocitrate:NADP+ oxidoreductase (r0422), EC 1.1.1.42
   NADP-c0 + Isocitrate-c0 ⇌ H+-c0 + NADPH-c0 + Oxalosuccinate-c0  (cytosol)
   Genes: NZ_KI912532_1_3490346_3489117 or NZ_KI912532_1_3493968_3491752

4. Isocitrate:NADP+ oxidoreductase (rxn15278_c0), EC 1.1.1.42
   NADP-c0 + D-threo-Isocitric acid ⇌ H+-c0 + NADPH-c0 + Oxalosuccinate-c0  (cytosol)
   Genes: NZ_KI912532_1_3490346_3489117 or NZ_KI912532_1_3493968_3491752

5. Isocitrate:NADP+ oxidoreductase (rxn15279_c0), EC 1.1.1.42
   NADP-c0 + D-erythro-Isocitric acid ⇌ H+-c0 + NADPH-c0 + Oxalosuccinate-c0  (cytosol)
   Genes: NZ_KI912532_1_3490346_3489117 or NZ_KI912532_1_3493968_3491752

6. Itaconate:CoA ligase (ADP-forming) (ITCOALm), EC 6.2.1.5
   H+-c0 + ATP-c0 + CoA-c0 + Itaconate-c0 ⇌ Phosphate-c0 + ADP-c0 + Itaconyl-CoA-c0  (cytosol)
   Genes: NZ_KI912532_1_1792599_1793756 and NZ_KI912532_1_1793771_1794661

7. Succinate:CoA ligase (ADP-forming) (SUCLm), EC 6.2.1.5
   ATP-c0 + CoA-c0 + Succinate-c0 ⇌ Phosphate-c0 + ADP-c0 + Succinyl-CoA-c0  (cytosol)
   Genes: NZ_KI912532_1_1792599_1793756 and NZ_KI912532_1_1793771_1794661

8. (R)-Methylmalonyl-CoA CoA-carbonylmutase (MMM2), EC 5.4.99.2
   L-methylmalonyl-CoA-c0 ⇌ Succinyl-CoA-c0  (cytosol)
   Genes: NZ_KI912532_1_1102916_1105012

9. acetyl-CoA:oxaloacetate C-acetyltransferase (thioester-hydrolysing) (CS), EC 2.3.3.3, 2.3.3.16, 2.3.3.1, 4.1.3.7
   H2O-c0 + Acetyl-CoA-c0 + Oxaloacetate-c0 → H+-c0 + CoA-c0 + Citrate-c0  (cytosol)
   Genes: NZ_KI912532_1_2239483_2240769

10. citrate hydroxymutase (ACONT), EC 4.2.1.3, 4.2.1.4
   Citrate-c0 ⇌ Isocitrate-c0  (cytosol)
   Genes: NZ_KI912532_1_2220418_2223006

11. Isocitrate:NADP+ oxidoreductase (decarboxylating) (ICDHhr), EC 1.1.1.42
   NADP-c0 + Isocitrate-c0 → CO2-c0 + 2-Oxoglutarate-c0 + NADPH-c0  (cytosol)
   Genes: NZ_KI912532_1_3490346_3489117 or NZ_KI912532_1_3493968_3491752

12. isocitrate hydro-lyase (cis-aconitate-forming) (ACONTb), EC 4.2.1.3, 4.2.1.4
   Isocitrate-c0 ⇌ H2O-c0 + cis-Aconitate-c0  (cytosol)
   Genes: NZ_KI912532_1_2220418_2223006

13. citrate hydro-lyase (cis-aconitate-forming) (ACONTa), EC 4.2.1.3, 4.2.1.4
   Citrate-c0 ⇌ H2O-c0 + cis-Aconitate-c0  (cytosol)
   Genes: NZ_KI912532_1_2220418_2223006

14. isocitrate hydro-lyase (cis-aconitate-forming) (rxn15280_c0), EC 4.2.1.3, 4.2.1.4
   D-threo-Isocitric acid ⇌ H2O-c0 + cis-Aconitate-c0  (cytosol)
   Genes: NZ_KI912532_1_2220418_2223006

15. isocitrate hydro-lyase (cis-aconitate-forming) (rxn15281_c0), EC 4.2.1.3, 4.2.1.4
   D-erythro-Isocitric acid ⇌ H2O-c0 + cis-Aconitate-c0  (cytosol)
   Genes: NZ_KI912532_1_2220418_2223006

16. L-glutamate:NAD+ oxidoreductase (deaminating) (GDH), EC 1.4.1.3
   H2O-c0 + NAD-c0 + L-Glutamate-c0 → H+-c0 + NH3-c0 + NADH-c0 + 2-Oxoglutarate-c0  (cytosol)
   Genes: NZ_KI912532_1_2588348_2587158 or NZ_KI912532_1_364919_366247 Closed in the default model.

17. (S)-malate hydro-lyase (fumarate-forming) (FUM), EC 4.2.1.2
   L-Malate-c0 ⇌ H2O-c0 + Fumarate-c0  (cytosol)

18. fumarate reductase (rxn08527_c0), EC 1.3.5.1
   Fumarate-c0 + Menaquinol 8-c0 → Succinate-c0 + Menaquinone 8-c0  (cytosol)
   Genes: NZ_KI912532_1_2236645_2238426 or NZ_KI912532_1_2238457_2239143 or NZ_KI912532_1_3283462_3284115 or NZ_KI912532_1_3284198_3286096

19. fumarate reductase complex (i.e. FRD, involved in anaerobic respiration, repressed in aerobic respiration) (rxn09272_c0), EC 1.3.5.1
   Succinate-c0 + Ubiquinone-8-c0 → Fumarate-c0 + Ubiquinol-8-c0  (cytosol)
   Genes: NZ_KI912532_1_2236645_2238426 or NZ_KI912532_1_2238457_2239143 or NZ_KI912532_1_3283462_3284115 or NZ_KI912532_1_3284198_3286096

20. fumarate reductase (rxn08528_c0), EC 1.3.5.1
   Fumarate-c0 + 2-Demethylmenaquinol 8-c0 → Succinate-c0 + 2-Demethylmenaquinone 8-c0  (cytosol)
   Genes: NZ_KI912532_1_2236645_2238426 or NZ_KI912532_1_2238457_2239143 or NZ_KI912532_1_3283462_3284115 or NZ_KI912532_1_3284198_3286096

21. succinate dehydrogenase (menaquinol 7:0 proton) (rxn13706_c0), EC 1.3.5.1
   Fumarate-c0 [cytosol] + mql7 [extracellular] ⇌ Succinate-c0 [cytosol] + Menaquinone 7-e0 [extracellular]
   Genes: NZ_KI912532_1_2236645_2238426 or NZ_KI912532_1_2238457_2239143 or NZ_KI912532_1_3283462_3284115 or NZ_KI912532_1_3284198_3286096

22. succinate dehydrogenase (methylmenaquinol 7: 0proton) (rxn13707_c0), EC 1.3.5.1
   Fumarate-c0 [cytosol] + methymenaquinol 7 [extracellular] → Succinate-c0 [cytosol] + methylmenaquinone 7 [extracellular]
   Genes: NZ_KI912532_1_2236645_2238426 or NZ_KI912532_1_2238457_2239143 or NZ_KI912532_1_3283462_3284115 or NZ_KI912532_1_3284198_3286096

23. citrate hydroxymutase (rxn15171_c0), EC 4.2.1.3, 4.2.1.4
   Citrate-c0 ⇌ D-threo-Isocitric acid  (cytosol)
   Genes: NZ_KI912532_1_2220418_2223006

24. Isocitrate:NADP+ oxidoreductase (decarboxylating) (rxn15022_c0), EC 1.1.1.42
   NADP-c0 + D-threo-Isocitric acid → CO2-c0 + 2-Oxoglutarate-c0 + NADPH-c0  (cytosol)
   Genes: NZ_KI912532_1_3490346_3489117 or NZ_KI912532_1_3493968_3491752

25. citrate hydroxymutase (rxn15172_c0), EC 4.2.1.3, 4.2.1.4
   Citrate-c0 ⇌ D-erythro-Isocitric acid  (cytosol)
   Genes: NZ_KI912532_1_2220418_2223006

26. Isocitrate:NADP+ oxidoreductase (decarboxylating) (rxn15023_c0), EC 1.1.1.42
   NADP-c0 + D-erythro-Isocitric acid → CO2-c0 + 2-Oxoglutarate-c0 + NADPH-c0  (cytosol)
   Genes: NZ_KI912532_1_3490346_3489117 or NZ_KI912532_1_3493968_3491752

27. Propanoyl-CoA:carbon-dioxide ligase (ADP-forming) (PPCOAC), EC 6.4.1.3
   ATP-c0 + H2CO3-c0 + Propionyl-CoA-c0 → Phosphate-c0 + H+-c0 + ADP-c0 + D-methylmalonyl-CoA-c0  (cytosol)
   Genes: (NZ_KI912532_1_1106029_1107603 or NZ_KI912532_1_789041_790645) and NZ_KI912532_1_1107628_1109628

28. Methylmalonyl-CoA epimerase (MME), EC 5.1.99.1
   L-methylmalonyl-CoA-c0 ⇌ D-methylmalonyl-CoA-c0  (cytosol)

Genes: NZ_KI912532_1_2588348_2587158, NZ_KI912532_1_364919_366247, NZ_KI912532_1_3490346_3489117, NZ_KI912532_1_3493968_3491752, NZ_KI912532_1_2234819_2233836, NZ_KI912532_1_2239483_2240769, NZ_KI912532_1_1792599_1793756, NZ_KI912532_1_1793771_1794661, NZ_KI912532_1_1102916_1105012, NZ_KI912532_1_2220418_2223006, NZ_KI912532_1_1106029_1107603, NZ_KI912532_1_789041_790645, NZ_KI912532_1_1107628_1109628, NZ_KI912532_1_2236645_2238426, NZ_KI912532_1_2238457_2239143, NZ_KI912532_1_3283462_3284115, NZ_KI912532_1_3284198_3286096